A KEGG organism pathway
Organism: Staphylococcus aureus subsp. aureus MRSA252 (MRSA) (Prokaryotes > Bacteria > Bacilli > Staphylococcus) (part 1 of 6)
The steps and any description are KEGG's general ones. This genome's genes are matched to them by orthology.

Reaction sequence 1
1) Acetyl-[acyl-carrier protein] + Malonyl-[acyl-carrier protein] <=> Acetoacetyl-[acp]. Acetyl-[acyl-carrier protein] + Malonyl-[acyl-carrier protein] <=> Acetoacetyl-[acp] + CO2 + Acyl-carrier protein (R04355, EC 2.3.1.179). Catalysed by 3-oxoacyl-[acyl-carrier-protein] synthase II: fabF (SAR0947).
2) Acetoacetyl-[acp] <=> (3R)-3-Hydroxybutanoyl-[acyl-carrier protein]. (3R)-3-Hydroxybutanoyl-[acyl-carrier protein] + NADP+ <=> Acetoacetyl-[acp] + NADPH + H+ (R04533, EC 1.1.1.100). Catalysed by 3-oxoacyl-[acyl-carrier protein] reductase: fabG (SAR1207), SAR1256.
3) (3R)-3-Hydroxybutanoyl-[acyl-carrier protein] <=> But-2-enoyl-[acyl-carrier protein]. (3R)-3-Hydroxybutanoyl-[acyl-carrier protein] <=> But-2-enoyl-[acyl-carrier protein] + H2O (R04428, EC 4.2.1.59). Catalysed by 3-hydroxyacyl-[acyl-carrier-protein] dehydratase: fabZ (SAR2187).
4) But-2-enoyl-[acyl-carrier protein] <=> Butyryl-[acp]. Butyryl-[acp] + NAD+ <=> But-2-enoyl-[acyl-carrier protein] + NADH + H+ (R04429, EC 1.3.1.9). Catalysed by enoyl-[acyl-carrier protein] reductase I: fabI (SAR0978). Alternatively: Butyryl-[acp] + NADP+ <=> But-2-enoyl-[acyl-carrier protein] + NADPH + H+ (R04430, EC 1.3.1.10). Catalysed by enoyl-[acyl-carrier protein] reductase I: fabI.
5) Butyryl-[acp] + Malonyl-[acyl-carrier protein] <=> 3-Oxohexanoyl-[acp]. Butyryl-[acp] + Malonyl-[acyl-carrier protein] <=> 3-Oxohexanoyl-[acp] + CO2 + Acyl-carrier protein (R04952, EC 2.3.1.179). Catalysed by 3-oxoacyl-[acyl-carrier-protein] synthase II: fabF.
6) 3-Oxohexanoyl-[acp] <=> (3R)-3-Hydroxyhexanoyl-[acyl-carrier protein]. (3R)-3-Hydroxyhexanoyl-[acyl-carrier protein] + NADP+ <=> 3-Oxohexanoyl-[acp] + NADPH + H+ (R04953, EC 1.1.1.100). Catalysed by 3-oxoacyl-[acyl-carrier protein] reductase: fabG, SAR1256.
7) (3R)-3-Hydroxyhexanoyl-[acyl-carrier protein] <=> trans-Hex-2-enoyl-[acp]. (3R)-3-Hydroxyhexanoyl-[acyl-carrier protein] <=> trans-Hex-2-enoyl-[acp] + H2O (R04954, EC 4.2.1.59). Catalysed by 3-hydroxyacyl-[acyl-carrier-protein] dehydratase: fabZ.
8) trans-Hex-2-enoyl-[acp] <=> Hexanoyl-[acp]. Hexanoyl-[acp] + NAD+ <=> trans-Hex-2-enoyl-[acp] + NADH + H+ (R04955, EC 1.3.1.9). Catalysed by enoyl-[acyl-carrier protein] reductase I: fabI. Alternatively: Hexanoyl-[acp] + NADP+ <=> trans-Hex-2-enoyl-[acp] + NADPH + H+ (R04956, EC 1.3.1.10). Catalysed by enoyl-[acyl-carrier protein] reductase I: fabI.
9) Hexanoyl-[acp] + Malonyl-[acyl-carrier protein] <=> 3-Oxooctanoyl-[acp]. Hexanoyl-[acp] + Malonyl-[acyl-carrier protein] <=> 3-Oxooctanoyl-[acp] + CO2 + Acyl-carrier protein (R04957, EC 2.3.1.179). Catalysed by 3-oxoacyl-[acyl-carrier-protein] synthase II: fabF.
10) 3-Oxooctanoyl-[acp] <=> (3R)-3-Hydroxyoctanoyl-[acyl-carrier protein]. (3R)-3-Hydroxyoctanoyl-[acyl-carrier protein] + NADP+ <=> 3-Oxooctanoyl-[acp] + NADPH + H+ (R04536, EC 1.1.1.100). Catalysed by 3-oxoacyl-[acyl-carrier protein] reductase: fabG, SAR1256.
11) (3R)-3-Hydroxyoctanoyl-[acyl-carrier protein] <=> trans-Oct-2-enoyl-[acp]. (3R)-3-Hydroxyoctanoyl-[acyl-carrier protein] <=> trans-Oct-2-enoyl-[acp] + H2O (R04537, EC 4.2.1.59). Catalysed by 3-hydroxyacyl-[acyl-carrier-protein] dehydratase: fabZ.
12) trans-Oct-2-enoyl-[acp] <=> Octanoyl-[acp]. Octanoyl-[acp] + NAD+ <=> trans-Oct-2-enoyl-[acp] + NADH + H+ (R04958, EC 1.3.1.9). Catalysed by enoyl-[acyl-carrier protein] reductase I: fabI. Alternatively: Octanoyl-[acp] + NADP+ <=> trans-Oct-2-enoyl-[acp] + NADPH + H+ (R04959, EC 1.3.1.10). Catalysed by enoyl-[acyl-carrier protein] reductase I: fabI.
13) Octanoyl-[acp] + Malonyl-[acyl-carrier protein] <=> 3-Oxodecanoyl-[acp]. Octanoyl-[acp] + Malonyl-[acyl-carrier protein] <=> 3-Oxodecanoyl-[acp] + CO2 + Acyl-carrier protein (R04960, EC 2.3.1.179). Catalysed by 3-oxoacyl-[acyl-carrier-protein] synthase II: fabF.
14) 3-Oxodecanoyl-[acp] <=> (3R)-3-Hydroxydecanoyl-[acyl-carrier protein]. (3R)-3-Hydroxydecanoyl-[acyl-carrier protein] + NADP+ <=> 3-Oxodecanoyl-[acp] + NADPH (R04534, EC 1.1.1.100). Catalysed by 3-oxoacyl-[acyl-carrier protein] reductase: fabG, SAR1256.
15) (3R)-3-Hydroxydecanoyl-[acyl-carrier protein] <=> trans-Dec-2-enoyl-[acp]. (3R)-3-Hydroxydecanoyl-[acyl-carrier protein] <=> trans-Dec-2-enoyl-[acp] + H2O (R04535, EC 4.2.1.59). Catalysed by 3-hydroxyacyl-[acyl-carrier-protein] dehydratase: fabZ.
16) trans-Dec-2-enoyl-[acp] <=> Decanoyl-[acp]. Decanoyl-[acp] + NAD+ <=> trans-Dec-2-enoyl-[acp] + NADH + H+ (R04961, EC 1.3.1.9). Catalysed by enoyl-[acyl-carrier protein] reductase I: fabI. Alternatively: Decanoyl-[acp] + NADP+ <=> trans-Dec-2-enoyl-[acp] + NADPH + H+ (R04962, EC 1.3.1.10). Catalysed by enoyl-[acyl-carrier protein] reductase I: fabI.
17) Decanoyl-[acp] + Malonyl-[acyl-carrier protein] <=> 3-Oxododecanoyl-[acp]. Decanoyl-[acp] + Malonyl-[acyl-carrier protein] <=> 3-Oxododecanoyl-[acp] + CO2 + Acyl-carrier protein (R04963, EC 2.3.1.179). Catalysed by 3-oxoacyl-[acyl-carrier-protein] synthase II: fabF.
18) 3-Oxododecanoyl-[acp] <=> (3R)-3-Hydroxydodecanoyl-[acyl-carrier protein]. (3R)-3-Hydroxydodecanoyl-[acyl-carrier protein] + NADP+ <=> 3-Oxododecanoyl-[acp] + NADPH + H+ (R04964, EC 1.1.1.100). Catalysed by 3-oxoacyl-[acyl-carrier protein] reductase: fabG, SAR1256.
19) (3R)-3-Hydroxydodecanoyl-[acyl-carrier protein] <=> trans-Dodec-2-enoyl-[acp]. (3R)-3-Hydroxydodecanoyl-[acyl-carrier protein] <=> trans-Dodec-2-enoyl-[acp] + H2O (R04965, EC 4.2.1.59). Catalysed by 3-hydroxyacyl-[acyl-carrier-protein] dehydratase: fabZ.
20) trans-Dodec-2-enoyl-[acp] <=> Dodecanoyl-[acyl-carrier protein]. Dodecanoyl-[acyl-carrier protein] + NAD+ <=> trans-Dodec-2-enoyl-[acp] + NADH + H+ (R04724, EC 1.3.1.9). Catalysed by enoyl-[acyl-carrier protein] reductase I: fabI. Alternatively: Dodecanoyl-[acyl-carrier protein] + NADP+ <=> trans-Dodec-2-enoyl-[acp] + NADPH + H+ (R04725, EC 1.3.1.10). Catalysed by enoyl-[acyl-carrier protein] reductase I: fabI.
21) Dodecanoyl-[acyl-carrier protein] + Malonyl-[acyl-carrier protein] <=> 3-Oxotetradecanoyl-[acp]. Dodecanoyl-[acyl-carrier protein] + Malonyl-[acyl-carrier protein] <=> 3-Oxotetradecanoyl-[acp] + CO2 + Acyl-carrier protein (R04726, EC 2.3.1.179). Catalysed by 3-oxoacyl-[acyl-carrier-protein] synthase II: fabF.
22) 3-Oxotetradecanoyl-[acp] <=> (3R)-3-Hydroxytetradecanoyl-[acyl-carrier protein]. (3R)-3-Hydroxytetradecanoyl-[acyl-carrier protein] + NADP+ <=> 3-Oxotetradecanoyl-[acp] + NADPH + H+ (R04566, EC 1.1.1.100). Catalysed by 3-oxoacyl-[acyl-carrier protein] reductase: fabG, SAR1256.
23) (3R)-3-Hydroxytetradecanoyl-[acyl-carrier protein] <=> trans-Tetradec-2-enoyl-[acp]. (3R)-3-Hydroxytetradecanoyl-[acyl-carrier protein] <=> trans-Tetradec-2-enoyl-[acp] + H2O (R04568, EC 4.2.1.59). Catalysed by 3-hydroxyacyl-[acyl-carrier-protein] dehydratase: fabZ.
24) trans-Tetradec-2-enoyl-[acp] <=> Tetradecanoyl-[acp]. Tetradecanoyl-[acp] + NAD+ <=> trans-Tetradec-2-enoyl-[acp] + NADH + H+ (R04966, EC 1.3.1.9). Catalysed by enoyl-[acyl-carrier protein] reductase I: fabI. Alternatively: Tetradecanoyl-[acp] + NADP+ <=> trans-Tetradec-2-enoyl-[acp] + NADPH + H+ (R04967, EC 1.3.1.10). Catalysed by enoyl-[acyl-carrier protein] reductase I: fabI.
25) Tetradecanoyl-[acp] + Malonyl-[acyl-carrier protein] <=> 3-Oxohexadecanoyl-[acp]. Tetradecanoyl-[acp] + Malonyl-[acyl-carrier protein] <=> 3-Oxohexadecanoyl-[acp] + CO2 + Acyl-carrier protein (R04968, EC 2.3.1.179). Catalysed by 3-oxoacyl-[acyl-carrier-protein] synthase II: fabF.
26) 3-Oxohexadecanoyl-[acp] <=> (3R)-3-Hydroxypalmitoyl-[acyl-carrier protein]. (3R)-3-Hydroxypalmitoyl-[acyl-carrier protein] + NADP+ <=> 3-Oxohexadecanoyl-[acp] + NADPH + H+ (R04543, EC 1.1.1.100). Catalysed by 3-oxoacyl-[acyl-carrier protein] reductase: fabG, SAR1256.
27) (3R)-3-Hydroxypalmitoyl-[acyl-carrier protein] <=> trans-Hexadec-2-enoyl-[acp]. (3R)-3-Hydroxypalmitoyl-[acyl-carrier protein] <=> trans-Hexadec-2-enoyl-[acp] + H2O (R04544, EC 4.2.1.59). Catalysed by 3-hydroxyacyl-[acyl-carrier-protein] dehydratase: fabZ.
28) trans-Hexadec-2-enoyl-[acp] <=> Hexadecanoyl-[acp]. Hexadecanoyl-[acp] + NAD+ <=> trans-Hexadec-2-enoyl-[acp] + NADH + H+ (R04969, EC 1.3.1.9). Catalysed by enoyl-[acyl-carrier protein] reductase I: fabI. Alternatively: Hexadecanoyl-[acp] + NADP+ <=> trans-Hexadec-2-enoyl-[acp] + NADPH + H+ (R04970, EC 1.3.1.10). Catalysed by enoyl-[acyl-carrier protein] reductase I: fabI.

Reaction sequence 2
1) Acetyl-CoA + Oxaloacetate <=> Citrate. Citrate + CoA <=> Acetyl-CoA + H2O + Oxaloacetate (R00351, EC 2.3.3.1, 2.3.3.5). Catalysed by citrate synthase: citZ (SAR1774).
2) Citrate <=> Isocitrate. Citrate <=> cis-Aconitate + H2O (R01325, EC 4.2.1.3). Catalysed by aconitate hydratase: citB (SAR1362). Then: Isocitrate <=> cis-Aconitate + H2O (R01900, EC 4.2.1.3). Catalysed by aconitate hydratase: citB. Alternatively: Citrate <=> Isocitrate (R01324, EC 4.2.1.3). Catalysed by aconitate hydratase: citB.
3) Isocitrate <=> 2-Oxoglutarate. Isocitrate + NADP+ <=> Oxalosuccinate + NADPH + H+ (R01899, EC 1.1.1.42). Catalysed by isocitrate dehydrogenase: citC (SAR1773). Then: Oxalosuccinate <=> 2-Oxoglutarate + CO2 (R00268, EC 1.1.1.42). Catalysed by isocitrate dehydrogenase: citC. Alternatively: Isocitrate + NADP+ <=> 2-Oxoglutarate + CO2 + NADPH + H+ (R00267, EC 1.1.1.42). Catalysed by isocitrate dehydrogenase: citC.
4) 2-Oxoglutarate + Enzyme N6-(lipoyl)lysine => [Dihydrolipoyllysine-residue succinyltransferase] S-succinyldihydrolipoyllysine. 2-Oxoglutarate + Thiamin diphosphate <=> 3-Carboxy-1-hydroxypropyl-ThPP + CO2 (R00621, EC 1.2.4.2). Catalysed by 2-oxoglutarate dehydrogenase E1 component: odhA (SAR1425). Then: 3-Carboxy-1-hydroxypropyl-ThPP + Enzyme N6-(lipoyl)lysine <=> [Dihydrolipoyllysine-residue succinyltransferase] S-succinyldihydrolipoyllysine + Thiamin diphosphate (R03316, EC 1.2.4.2). Catalysed by 2-oxoglutarate dehydrogenase E1 component: odhA. Alternatively: 2-Oxoglutarate + Enzyme N6-(lipoyl)lysine <=> [Dihydrolipoyllysine-residue succinyltransferase] S-succinyldihydrolipoyllysine + CO2 (R01700, EC 1.2.4.2). Catalysed by 2-oxoglutarate dehydrogenase E1 component: odhA.
5) [Dihydrolipoyllysine-residue succinyltransferase] S-succinyldihydrolipoyllysine => Succinyl-CoA + Enzyme N6-(dihydrolipoyl)lysine. Succinyl-CoA + Enzyme N6-(dihydrolipoyl)lysine <=> CoA + [Dihydrolipoyllysine-residue succinyltransferase] S-succinyldihydrolipoyllysine (R02570, EC 2.3.1.61). Catalysed by 2-oxoglutarate dehydrogenase E2 component (dihydrolipoamide succinyltransferase): odhB (SAR1424).
6) Enzyme N6-(dihydrolipoyl)lysine <=> Enzyme N6-(lipoyl)lysine. Enzyme N6-(dihydrolipoyl)lysine + NAD+ <=> Enzyme N6-(lipoyl)lysine + NADH + H+ (R07618, EC 1.8.1.4). Catalysed by dihydrolipoyl dehydrogenase: pdhD (SAR1070), bfmBC (SAR1596).
- Alternative to steps 4-5: 2-Oxoglutarate <=> Succinyl-CoA. 2 Reduced ferredoxin + Succinyl-CoA + CO2 + 2 H+ <=> 2 Oxidized ferredoxin + 2-Oxoglutarate + CoA (R01197, EC 1.2.7.11, 1.2.7.3). Catalysed by 2-oxoglutarate/2-oxoacid ferredoxin oxidoreductase subunit alpha: SAR1265; 2-oxoglutarate/2-oxoacid ferredoxin oxidoreductase subunit beta: SAR1266.
7) Succinyl-CoA <=> Succinate. ATP + Succinate + CoA <=> ADP + Orthophosphate + Succinyl-CoA (R00405, EC 6.2.1.5). Catalysed by succinyl-CoA synthetase alpha subunit: SAR1222; succinyl-CoA synthetase beta subunit: SAR1221.
8) Succinate <=> Fumarate. Quinone + Succinate <=> Hydroquinone + Fumarate (R02164, EC 1.3.5.1). Catalysed by succinate dehydrogenase flavoprotein subunit: sdhA (SAR1121); succinate dehydrogenase iron-sulfur subunit: sdhB (SAR1122); succinate dehydrogenase cytochrome b subunit: sdhC (SAR1120).
9) Fumarate <=> (S)-Malate. (S)-Malate <=> Fumarate + H2O (R01082, EC 4.2.1.2). Catalysed by fumarate hydratase, class II: citG (SAR1942).
10) (S)-Malate <=> Oxaloacetate. (S)-Malate + Quinone <=> Oxaloacetate + Hydroquinone (R00361, EC 1.1.5.4). Catalysed by malate dehydrogenase (quinone): mqo1 (SAR2454), mqo2 (SAR2685).

Reaction sequence 3
1) beta-D-Glucose 6-phosphate <=> D-Glucono-1,5-lactone 6-phosphate. beta-D-Glucose 6-phosphate + NADP+ <=> D-Glucono-1,5-lactone 6-phosphate + NADPH + H+ (R02736, EC 1.1.1.363, 1.1.1.49). Catalysed by glucose-6-phosphate 1-dehydrogenase: zwf (SAR1582). Alternatively: beta-D-Glucose 6-phosphate + NAD+ <=> D-Glucono-1,5-lactone 6-phosphate + NADH + H+ (R10907, EC 1.1.1.363). Catalysed by glucose-6-phosphate 1-dehydrogenase: zwf.
2) D-Glucono-1,5-lactone 6-phosphate <=> 6-Phospho-D-gluconate. D-Glucono-1,5-lactone 6-phosphate + H2O <=> 6-Phospho-D-gluconate (R02035, EC 3.1.1.31). Catalysed by 6-phosphogluconolactonase: SAR2014.
3) 6-Phospho-D-gluconate <=> D-Ribulose 5-phosphate. 6-Phospho-D-gluconate + NADP+ <=> D-Ribulose 5-phosphate + CO2 + NADPH + H+ (R01528, EC 1.1.1.44). Catalysed by 6-phosphogluconate dehydrogenase: gnd (SAR1589). Alternatively: 6-Phospho-D-gluconate + NAD+ <=> D-Ribulose 5-phosphate + CO2 + NADH + H+ (R10221, EC 1.1.1.343). Catalysed by 6-phosphogluconate dehydrogenase: gnd.
4) D-Ribulose 5-phosphate <=> D-Xylulose 5-phosphate (R01529, EC 5.1.3.1). Catalysed by ribulose-phosphate 3-epimerase: SAR1198.
5) From the product of step 3: D-Ribulose 5-phosphate <=> D-Ribose 5-phosphate. D-Ribose 5-phosphate <=> D-Ribulose 5-phosphate (R01056, EC 5.3.1.6). Catalysed by ribose 5-phosphate isomerase A: SAR2422.
6) D-Ribose 5-phosphate + D-Xylulose 5-phosphate <=> Sedoheptulose 7-phosphate + D-Glyceraldehyde 3-phosphate. Sedoheptulose 7-phosphate + D-Glyceraldehyde 3-phosphate <=> D-Ribose 5-phosphate + D-Xylulose 5-phosphate (R01641, EC 2.2.1.1). Catalysed by transketolase: SAR1352.
7) Sedoheptulose 7-phosphate + D-Glyceraldehyde 3-phosphate <=> D-Erythrose 4-phosphate + D-Fructose 6-phosphate (R08575, EC 2.2.1.2). Catalysed by transaldolase: SAR1864.
8) D-Erythrose 4-phosphate + D-Xylulose 5-phosphate <=> D-Fructose 6-phosphate + D-Glyceraldehyde 3-phosphate. D-Fructose 6-phosphate + D-Glyceraldehyde 3-phosphate <=> D-Erythrose 4-phosphate + D-Xylulose 5-phosphate (R01067, EC 2.2.1.1). Catalysed by transketolase: SAR1352.
9) D-Fructose 6-phosphate <=> alpha-D-Glucose 6-phosphate. alpha-D-Glucose 6-phosphate <=> D-Fructose 6-phosphate (R13199, EC 5.3.1.9). Catalysed by glucose-6-phosphate isomerase: SAR0924.
10) alpha-D-Glucose 6-phosphate <=> beta-D-Glucose 6-phosphate (R02739, EC 5.3.1.9). Catalysed by glucose-6-phosphate isomerase: SAR0924.

Reaction sequence 4
1) 5-Phospho-alpha-D-ribose 1-diphosphate + L-Glutamine <=> 5-Phosphoribosylamine. 5-Phosphoribosylamine + Diphosphate + L-Glutamate <=> L-Glutamine + 5-Phospho-alpha-D-ribose 1-diphosphate + H2O (R01072, EC 2.4.2.14). Catalysed by amidophosphoribosyltransferase: purF (SAR1044).
2) 5-Phosphoribosylamine <=> 5'-Phosphoribosylglycinamide. ATP + 5-Phosphoribosylamine + Glycine <=> ADP + Orthophosphate + 5'-Phosphoribosylglycinamide (R04144, EC 6.3.4.13). Catalysed by phosphoribosylamine---glycine ligase: purD (SAR1048).
3) 5'-Phosphoribosylglycinamide <=> 5'-Phosphoribosyl-N-formylglycinamide. 10-Formyltetrahydrofolate + 5'-Phosphoribosylglycinamide <=> Tetrahydrofolate + 5'-Phosphoribosyl-N-formylglycinamide (R04325, EC 2.1.2.2). Catalysed by phosphoribosylglycinamide formyltransferase 1: purN (SAR1046).
4) 5'-Phosphoribosyl-N-formylglycinamide <=> 2-(Formamido)-N1-(5'-phosphoribosyl)acetamidine. ATP + 5'-Phosphoribosyl-N-formylglycinamide + L-Glutamine + H2O <=> ADP + Orthophosphate + 2-(Formamido)-N1-(5'-phosphoribosyl)acetamidine + L-Glutamate (R04463, EC 6.3.5.3). Catalysed by phosphoribosylformylglycinamidine synthase subunit PurS: SAR1041; phosphoribosylformylglycinamidine synthase subunit PurQ / glutaminase: purQ (SAR1042); phosphoribosylformylglycinamidine synthase subunit PurL: purL (SAR1043).
5) 2-(Formamido)-N1-(5'-phosphoribosyl)acetamidine <=> Aminoimidazole ribotide. ATP + 2-(Formamido)-N1-(5'-phosphoribosyl)acetamidine <=> ADP + Orthophosphate + Aminoimidazole ribotide (R04208, EC 6.3.3.1). Catalysed by phosphoribosylformylglycinamidine cyclo-ligase: purM (SAR1045).
6) Aminoimidazole ribotide <=> 5-Carboxyamino-1-(5-phospho-D-ribosyl)imidazole. ATP + Aminoimidazole ribotide + HCO3- <=> ADP + Orthophosphate + 5-Carboxyamino-1-(5-phospho-D-ribosyl)imidazole (R07404, EC 6.3.4.18). Catalysed by 5-(carboxyamino)imidazole ribonucleotide synthase: purK (SAR1039).
7) 5-Carboxyamino-1-(5-phospho-D-ribosyl)imidazole <=> 1-(5-Phospho-D-ribosyl)-5-amino-4-imidazolecarboxylate (R07405, EC 5.4.99.18). Catalysed by 5-(carboxyamino)imidazole ribonucleotide mutase: purE (SAR1038).
8) 1-(5-Phospho-D-ribosyl)-5-amino-4-imidazolecarboxylate <=> 1-(5'-Phosphoribosyl)-5-amino-4-(N-succinocarboxamide)-imidazole. ATP + 1-(5-Phospho-D-ribosyl)-5-amino-4-imidazolecarboxylate + L-Aspartate <=> ADP + Orthophosphate + 1-(5'-Phosphoribosyl)-5-amino-4-(N-succinocarboxamide)-imidazole (R04591, EC 6.3.2.6). Catalysed by phosphoribosylaminoimidazole-succinocarboxamide synthase: purC (SAR1040).
9) 1-(5'-Phosphoribosyl)-5-amino-4-(N-succinocarboxamide)-imidazole <=> 1-(5'-Phosphoribosyl)-5-amino-4-imidazolecarboxamide. 1-(5'-Phosphoribosyl)-5-amino-4-(N-succinocarboxamide)-imidazole <=> Fumarate + 1-(5'-Phosphoribosyl)-5-amino-4-imidazolecarboxamide (R04559, EC 4.3.2.2). Catalysed by adenylosuccinate lyase: purB (SAR2000).
10) 1-(5'-Phosphoribosyl)-5-amino-4-imidazolecarboxamide <=> 1-(5'-Phosphoribosyl)-5-formamido-4-imidazolecarboxamide. 10-Formyltetrahydrofolate + 1-(5'-Phosphoribosyl)-5-amino-4-imidazolecarboxamide <=> Tetrahydrofolate + 1-(5'-Phosphoribosyl)-5-formamido-4-imidazolecarboxamide (R04560, EC 2.1.2.3). Catalysed by phosphoribosylaminoimidazolecarboxamide formyltransferase / IMP cyclohydrolase: purH (SAR1047).
11) 1-(5'-Phosphoribosyl)-5-formamido-4-imidazolecarboxamide <=> IMP. IMP + H2O <=> 1-(5'-Phosphoribosyl)-5-formamido-4-imidazolecarboxamide (R01127, EC 3.5.4.10). Catalysed by phosphoribosylaminoimidazolecarboxamide formyltransferase / IMP cyclohydrolase: purH.

Reaction sequence 5
1) alpha-D-Glucose <=> alpha-D-Glucose 6-phosphate. ATP + alpha-D-Glucose <=> ADP + alpha-D-Glucose 6-phosphate (R01786, EC 2.7.1.2). Catalysed by glucokinase: glkA (SAR1624).
2) alpha-D-Glucose 6-phosphate <=> D-Fructose 6-phosphate. Reaction R13199 (SAR0924), as in step 9 of reaction sequence 3.
3) D-Fructose 6-phosphate <=> D-Fructose 1,6-bisphosphate. ATP + D-Fructose 6-phosphate <=> ADP + D-Fructose 1,6-bisphosphate (R00756, EC 2.7.1.11). Catalysed by 6-phosphofructokinase 1: pfkA (SAR1777).
4) D-Fructose 1,6-bisphosphate <=> Glycerone phosphate + D-Glyceraldehyde 3-phosphate (R01068, EC 4.1.2.13). Catalysed by fructose-bisphosphate aldolase, class I: fda (SAR2684); fructose-bisphosphate aldolase, class II: SAR2213.
5) Glycerone phosphate <=> D-Glyceraldehyde 3-phosphate. D-Glyceraldehyde 3-phosphate <=> Glycerone phosphate (R01015, EC 5.3.1.1). Catalysed by triosephosphate isomerase (TIM): tpiA (SAR0830).
6) D-Glyceraldehyde 3-phosphate <=> 3-Phospho-D-glyceroyl phosphate. D-Glyceraldehyde 3-phosphate + Orthophosphate + NAD+ <=> 3-Phospho-D-glyceroyl phosphate + NADH + H+ (R01061, EC 1.2.1.12, 1.2.1.59). Catalysed by glyceraldehyde 3-phosphate dehydrogenase (phosphorylating): gap1 (SAR0828); glyceraldehyde-3-phosphate dehydrogenase (NAD(P)+) (phosphorylating): gap2 (SAR1766). Alternatively: D-Glyceraldehyde 3-phosphate + Orthophosphate + NADP+ <=> 3-Phospho-D-glyceroyl phosphate + NADPH + H+ (R01063, EC 1.2.1.59). Catalysed by glyceraldehyde-3-phosphate dehydrogenase (NAD(P)+) (phosphorylating): gap2.
7) 3-Phospho-D-glyceroyl phosphate <=> 3-Phospho-D-glycerate. ATP + 3-Phospho-D-glycerate <=> ADP + 3-Phospho-D-glyceroyl phosphate (R01512, EC 2.7.2.3). Catalysed by phosphoglycerate kinase: pgk (SAR0829).
8) 3-Phospho-D-glycerate <=> 2-Phospho-D-glycerate. 2-Phospho-D-glycerate <=> 3-Phospho-D-glycerate (R01518, EC 5.4.2.11, 5.4.2.12). Catalysed by 2,3-bisphosphoglycerate-dependent phosphoglycerate mutase: SAR0394, SAR2506; 2,3-bisphosphoglycerate-independent phosphoglycerate mutase: pgm (SAR0831).
9) 2-Phospho-D-glycerate <=> Phosphoenolpyruvate. 2-Phospho-D-glycerate <=> Phosphoenolpyruvate + H2O (R00658, EC 4.2.1.11). Catalysed by enolase 1/2/3: eno (SAR0832).
10) Phosphoenolpyruvate <=> Pyruvate. ATP + Pyruvate <=> ADP + Phosphoenolpyruvate (R00200, EC 2.7.1.40). Catalysed by pyruvate kinase: pyk (SAR1776).

Reaction sequence 6 (genes listed for only part of it)
1) L-Aspartate <=> 4-Phospho-L-aspartate. ATP + L-Aspartate <=> ADP + 4-Phospho-L-aspartate (R00480, EC 2.7.2.4). Catalysed by aspartate kinase: SAR1337, lysC (SAR1405).
2) 4-Phospho-L-aspartate <=> L-Aspartate 4-semialdehyde. L-Aspartate 4-semialdehyde + Orthophosphate + NADP+ <=> 4-Phospho-L-aspartate + NADPH + H+ (R02291, EC 1.2.1.11). Catalysed by aspartate-semialdehyde dehydrogenase: asd (SAR1406).
3) L-Aspartate 4-semialdehyde <=> L-Homoserine. L-Homoserine + NAD+ <=> L-Aspartate 4-semialdehyde + NADH + H+ (R01773, EC 1.1.1.3). Catalysed by homoserine dehydrogenase: SAR1338. Alternatively: L-Homoserine + NADP+ <=> L-Aspartate 4-semialdehyde + NADPH + H+ (R01775, EC 1.1.1.3). Catalysed by homoserine dehydrogenase: SAR1338.
4) L-Homoserine <=> O-Succinyl-L-homoserine. Succinyl-CoA + L-Homoserine <=> CoA + O-Succinyl-L-homoserine (R01777, EC 2.3.1.46). Catalysed by homoserine O-acetyltransferase/O-succinyltransferase: SAR0012.
5) O-Succinyl-L-homoserine <=> L-Cystathionine. O-Succinyl-L-homoserine + L-Cysteine <=> L-Cystathionine + Succinate (R03260, EC 2.5.1.48). Catalysed by cystathionine gamma-synthase: SAR0356.
6) From the product of step 3: L-Homoserine <=> O-Phospho-L-homoserine. ATP + L-Homoserine <=> ADP + O-Phospho-L-homoserine (R01771, EC 2.7.1.39). Catalysed by homoserine kinase: thrB (SAR1340).
7) O-Phospho-L-homoserine <=> L-Cystathionine. Reaction R13363. No gene is listed for this step.
8) L-Cystathionine <=> L-Homocysteine. L-Cystathionine + H2O <=> L-Homocysteine + Ammonia + Pyruvate (R01286, EC 4.4.1.13). Catalysed by cysteine-S-conjugate beta-lyase: SAR0355.
9) L-Homocysteine <=> L-Methionine. 5-Methyltetrahydrofolate + L-Homocysteine <=> Tetrahydrofolate + L-Methionine (R00946, EC 2.1.1.13). Catalysed by methionine synthase / methylenetetrahydrofolate reductase (NADH): SAR0354. Alternatively: 5-Methyltetrahydropteroyltri-L-glutamate + L-Homocysteine <=> Tetrahydropteroyltri-L-glutamate + L-Methionine (R04405, EC 2.1.1.14). Catalysed by 5-methyltetrahydropteroyltriglutamate--homocysteine methyltransferase: metE (SAR0353).

Reaction sequence 7
1) GTP <=> 2,5-Diamino-6-(5-phospho-D-ribosylamino)pyrimidin-4(3H)-one. GTP + 4 H2O <=> Formate + 2,5-Diamino-6-(5-phospho-D-ribosylamino)pyrimidin-4(3H)-one + 2 Orthophosphate (R00425, EC 3.5.4.25). Catalysed by 3,4-dihydroxy 2-butanone 4-phosphate synthase / GTP cyclohydrolase II: ribA (SAR1851).
2) 2,5-Diamino-6-(5-phospho-D-ribosylamino)pyrimidin-4(3H)-one <=> 5-Amino-6-(5'-phosphoribosylamino)uracil. 2,5-Diamino-6-(5-phospho-D-ribosylamino)pyrimidin-4(3H)-one + H2O <=> 5-Amino-6-(5'-phosphoribosylamino)uracil + Ammonia (R03459, EC 3.5.4.26). Catalysed by diaminohydroxyphosphoribosylaminopyrimidine deaminase / 5-amino-6-(5-phosphoribosylamino)uracil reductase: ribD (SAR1853).
3) 5-Amino-6-(5'-phosphoribosylamino)uracil <=> 5-Amino-6-(5'-phospho-D-ribitylamino)uracil. 5-Amino-6-(5'-phospho-D-ribitylamino)uracil + NADP+ <=> 5-Amino-6-(5'-phosphoribosylamino)uracil + NADPH + H+ (R03458, EC 1.1.1.193). Catalysed by diaminohydroxyphosphoribosylaminopyrimidine deaminase / 5-amino-6-(5-phosphoribosylamino)uracil reductase: ribD.
4) 5-Amino-6-(5'-phospho-D-ribitylamino)uracil <=> 5-Amino-6-(1-D-ribitylamino)uracil. 5-Amino-6-(5'-phospho-D-ribitylamino)uracil + H2O <=> 5-Amino-6-(1-D-ribitylamino)uracil + Orthophosphate (R07280, EC 3.1.3.104). Catalysed by 5-amino-6-(5-phospho-D-ribitylamino)uracil phosphatase: SAR0934.
5) New starting compound: D-Ribulose 5-phosphate <=> L-3,4-Dihydroxybutan-2-one 4-phosphate. D-Ribulose 5-phosphate <=> L-3,4-Dihydroxybutan-2-one 4-phosphate + Formate (R07281, EC 4.1.99.12). Catalysed by 3,4-dihydroxy 2-butanone 4-phosphate synthase / GTP cyclohydrolase II: ribA.
6) 5-Amino-6-(1-D-ribitylamino)uracil + L-3,4-Dihydroxybutan-2-one 4-phosphate <=> 6,7-Dimethyl-8-(D-ribityl)lumazine. 5-Amino-6-(1-D-ribitylamino)uracil + L-3,4-Dihydroxybutan-2-one 4-phosphate <=> 6,7-Dimethyl-8-(D-ribityl)lumazine + 2 H2O + Orthophosphate (R04457, EC 2.5.1.78). Catalysed by 6,7-dimethyl-8-ribityllumazine synthase: ribH (SAR1850).
7) 6,7-Dimethyl-8-(D-ribityl)lumazine <=> Riboflavin. 2 6,7-Dimethyl-8-(D-ribityl)lumazine <=> Riboflavin + 5-Amino-6-(1-D-ribitylamino)uracil (R00066, EC 2.5.1.9). Catalysed by riboflavin synthase: ribE (SAR1852).
8) Riboflavin <=> FMN. ATP + Riboflavin <=> ADP + FMN (R00549, EC 2.7.1.26). Catalysed by riboflavin kinase / FMN adenylyltransferase: SAR1248.
9) FMN <=> FAD. ATP + FMN <=> Diphosphate + FAD (R00161, EC 2.7.7.2). Catalysed by riboflavin kinase / FMN adenylyltransferase: SAR1248.

Reaction sequence 8
1) Oxaloacetate <=> Phosphoenolpyruvate. ATP + Oxaloacetate <=> ADP + Phosphoenolpyruvate + CO2 (R00341, EC 4.1.1.49). Catalysed by phosphoenolpyruvate carboxykinase (ATP): pckA (SAR1871).
2) Phosphoenolpyruvate <=> 2-Phospho-D-glycerate. Reaction R00658 (eno), as in step 9 of reaction sequence 5.
3) 2-Phospho-D-glycerate <=> 3-Phospho-D-glycerate. Reaction R01518 (SAR0394, SAR2506, pgm), as in step 8 of reaction sequence 5.
4) 3-Phospho-D-glycerate <=> 3-Phospho-D-glyceroyl phosphate. Reaction R01512 (pgk), as in step 7 of reaction sequence 5.
5) 3-Phospho-D-glyceroyl phosphate <=> D-Glyceraldehyde 3-phosphate. Reaction R01061 (gap1, gap2), as in step 6 of reaction sequence 5. Alternatively: Reaction R01063 (gap2), as in step 6 of reaction sequence 5.
6) D-Glyceraldehyde 3-phosphate <=> Glycerone phosphate. Reaction R01015 (tpiA), as in step 5 of reaction sequence 5.
7) Glycerone phosphate + D-Glyceraldehyde 3-phosphate <=> D-Fructose 1,6-bisphosphate. Reaction R01068 (fda, SAR2213), as in step 4 of reaction sequence 5.
8) D-Fructose 1,6-bisphosphate <=> D-Fructose 6-phosphate. D-Fructose 1,6-bisphosphate + H2O <=> D-Fructose 6-phosphate + Orthophosphate (R00762, EC 3.1.3.11). Catalysed by fructose-1,6-bisphosphatase III: SAR2596.

Reaction sequence 9
1) Chorismate <=> Isochorismate (R01717, EC 5.4.4.2). Catalysed by menaquinone-specific isochorismate synthase: SAR1016.
2) Isochorismate <=> 2-Succinyl-5-enolpyruvyl-6-hydroxy-3-cyclohexene-1-carboxylate. Isochorismate + 2-Oxoglutarate <=> 2-Succinyl-5-enolpyruvyl-6-hydroxy-3-cyclohexene-1-carboxylate + CO2 (R08165, EC 2.2.1.9). Catalysed by 2-succinyl-5-enolpyruvyl-6-hydroxy-3-cyclohexene-1-carboxylate synthase: SAR1017.
3) 2-Succinyl-5-enolpyruvyl-6-hydroxy-3-cyclohexene-1-carboxylate <=> (1R,6R)-6-Hydroxy-2-succinylcyclohexa-2,4-diene-1-carboxylate. 2-Succinyl-5-enolpyruvyl-6-hydroxy-3-cyclohexene-1-carboxylate <=> (1R,6R)-6-Hydroxy-2-succinylcyclohexa-2,4-diene-1-carboxylate + Pyruvate (R08166, EC 4.2.99.20). Catalysed by 2-succinyl-6-hydroxy-2,4-cyclohexadiene-1-carboxylate synthase: SAR1018.
4) (1R,6R)-6-Hydroxy-2-succinylcyclohexa-2,4-diene-1-carboxylate <=> 2-Succinylbenzoate. 2-Succinylbenzoate + H2O <=> (1R,6R)-6-Hydroxy-2-succinylcyclohexa-2,4-diene-1-carboxylate (R04031, EC 4.2.1.113). Catalysed by o-succinylbenzoate synthase: SAR1876.
5) 2-Succinylbenzoate <=> 2-Succinylbenzoyl-CoA. ATP + 2-Succinylbenzoate + CoA <=> AMP + Diphosphate + 2-Succinylbenzoyl-CoA (R04030, EC 6.2.1.26). Catalysed by o-succinylbenzoate---CoA ligase: SAR1877.
6) 2-Succinylbenzoyl-CoA <=> 1,4-Dihydroxy-2-naphthoyl-CoA. 2-Succinylbenzoyl-CoA <=> 1,4-Dihydroxy-2-naphthoyl-CoA + H2O (R07263, EC 4.1.3.36). Catalysed by naphthoate synthase: menB (SAR1019).
7) 1,4-Dihydroxy-2-naphthoyl-CoA <=> 1,4-Dihydroxy-2-naphthoate. 1,4-Dihydroxy-2-naphthoyl-CoA + H2O <=> 1,4-Dihydroxy-2-naphthoate + CoA (R07262, EC 3.1.2.28). Catalysed by 1,4-dihydroxy-2-naphthoyl-CoA hydrolase: SAR0906.
8) 1,4-Dihydroxy-2-naphthoate + all-trans-Polyprenyl diphosphate <=> Demethylmenaquinol. all-trans-Polyprenyl diphosphate + 1,4-Dihydroxy-2-naphthoate <=> Demethylmenaquinol + Diphosphate + CO2 (R10757, EC 2.5.1.74). Catalysed by 1,4-dihydroxy-2-naphthoate polyprenyltransferase: SAR1015.
9) Demethylmenaquinol <=> Menaquinol. Demethylmenaquinol + S-Adenosyl-L-methionine <=> Menaquinol + S-Adenosyl-L-homocysteine (R09736, EC 2.1.1.163). Catalysed by demethylmenaquinone methyltransferase / 2-methoxy-6-polyprenyl-1,4-benzoquinol methylase: menH (SAR1480).

Reaction sequence 10
1) L-Glutamyl-tRNA(Glu) <=> (S)-4-Amino-5-oxopentanoate. L-Glutamyl-tRNA(Glu) + NADPH + H+ <=> (S)-4-Amino-5-oxopentanoate + tRNA(Glu) + NADP+ (R04109, EC 1.2.1.70). Catalysed by glutamyl-tRNA reductase: hemA (SAR1752).
2) (S)-4-Amino-5-oxopentanoate <=> 5-Aminolevulinate. 5-Aminolevulinate <=> (S)-4-Amino-5-oxopentanoate (R02272, EC 5.4.3.8). Catalysed by glutamate-1-semialdehyde 2,1-aminomutase: hemL (SAR1747), SAR1954.
3) 5-Aminolevulinate <=> Porphobilinogen. 2 5-Aminolevulinate <=> Porphobilinogen + 2 H2O (R00036, EC 4.2.1.24). Catalysed by porphobilinogen synthase: hemB (SAR1748).
4) Porphobilinogen <=> Hydroxymethylbilane. 4 Porphobilinogen + H2O <=> Hydroxymethylbilane + 4 Ammonia (R00084, EC 2.5.1.61). Catalysed by hydroxymethylbilane synthase: hemC (SAR1750).
5) Hydroxymethylbilane <=> Uroporphyrinogen III. Hydroxymethylbilane <=> Uroporphyrinogen III + H2O (R03165, EC 4.2.1.75). Catalysed by uroporphyrinogen-III synthase: hemD (SAR1749).
6) Uroporphyrinogen III <=> Coproporphyrinogen III. Uroporphyrinogen III <=> Coproporphyrinogen III + 4 CO2 (R03197, EC 4.1.1.37). Catalysed by uroporphyrinogen decarboxylase: hemE (SAR1925).
7) Coproporphyrinogen III <=> Coproporphyrin III. Coproporphyrinogen III + 3 Oxygen <=> Coproporphyrin III + 3 Hydrogen peroxide (R04178, EC 1.3.3.15). Catalysed by protoporphyrinogen/coproporphyrinogen III oxidase: hemY (SAR1923).

Name of this pathway: Metabolic pathways - Staphylococcus aureus subsp. aureus MRSA252 (MRSA)
KEGG pathway sar01100
Class: Pathway map
